Pathway: Biosynthesis of cofactors - Bradyrhizobium sediminis
KEGG pathway bsei01240
Organism: Bradyrhizobium sediminis (Prokaryotes > Bacteria > Alphaproteobacteria > Bradyrhizobium)
Projected from a reference pathway through KEGG orthologs, so not all of it need apply to this organism.
Only part of this genome's gene assignments is listed here.
Class: Pathway map

## Coenzyme A biosynthesis, pantothenate => CoA (module M00120, complete in this genome)
(1) Pantothenate => D-4'-Phosphopantothenate. ATP + Pantothenate <=> ADP + D-4'-Phosphopantothenate (R03018, EC 2.7.1.33). Catalysed by type I pantothenate kinase: coaA (KMZ68_00860).
(2) D-4'-Phosphopantothenate => (R)-4'-Phosphopantothenoyl-L-cysteine. CTP + D-4'-Phosphopantothenate + L-Cysteine <=> CMP + Diphosphate + (R)-4'-Phosphopantothenoyl-L-cysteine (R04231, EC 6.3.2.5). Catalysed by phosphopantothenoylcysteine decarboxylase / phosphopantothenate---cysteine ligase: coaBC (KMZ68_00330).
(3) (R)-4'-Phosphopantothenoyl-L-cysteine => Pantetheine 4'-phosphate. (R)-4'-Phosphopantothenoyl-L-cysteine <=> Pantetheine 4'-phosphate + CO2 (R03269, EC 4.1.1.36). Catalysed by phosphopantothenoylcysteine decarboxylase / phosphopantothenate---cysteine ligase: coaBC.
(4) Pantetheine 4'-phosphate => Dephospho-CoA. ATP + Pantetheine 4'-phosphate <=> Diphosphate + Dephospho-CoA (R03035, EC 2.7.7.3). Catalysed by pantetheine-phosphate adenylyltransferase: coaD (KMZ68_14350).
(5) Dephospho-CoA => CoA. ATP + Dephospho-CoA <=> ADP + CoA (R00130, EC 2.7.1.24). Catalysed by dephospho-CoA kinase: coaE (KMZ68_00945).

## Lipoic acid biosynthesis, plants and bacteria, octanoyl-ACP => dihydrolipoyl-E2/H (module M00881, complete in this genome)
(1) Octanoyl-[acp] => [Lipoyl-carrier protein E2]-N6-octanoyl-L-lysine. Octanoyl-[acp] + Lipoyl-carrier protein E2 <=> [Lipoyl-carrier protein E2]-N6-octanoyl-L-lysine + Acyl-carrier protein (R12427, EC 2.3.1.181). Catalysed by lipoyl(octanoyl) transferase: lipB (KMZ68_16205).
(2) [Lipoyl-carrier protein E2]-N6-octanoyl-L-lysine => Enzyme N6-(dihydrolipoyl)lysine. [Lipoyl-carrier protein E2]-N6-octanoyl-L-lysine + [Fe-S] cluster scaffold protein carrying a [4Fe-4S]2+ cluster + 2 S-Adenosyl-L-methionine + 2 Reduced [2Fe-2S] ferredoxin + 8 H+ <=> Enzyme N6-(dihydrolipoyl)lysine + [Fe-S] cluster scaffold protein + 2 Hydrogen sulfide + 4 Fe2+ + 2 L-Methionine + 2 5'-Deoxyadenosine + 2 Oxidized [2Fe-2S] ferredoxin (R12423, EC 2.8.1.8). Catalysed by lipoyl synthase: lipA (KMZ68_13585).
(3) From the substrate of step 1: Octanoyl-[acp] => [Glycine cleavage system H]-N6-octanoyl-L-lysine. Octanoyl-[acp] + Glycine cleavage system H <=> [Glycine cleavage system H]-N6-octanoyl-L-lysine + Acyl-carrier protein (R12428, EC 2.3.1.181). Catalysed by lipoyl(octanoyl) transferase: lipB.
(4) [Glycine cleavage system H]-N6-octanoyl-L-lysine => Dihydrolipoylprotein. [Glycine cleavage system H]-N6-octanoyl-L-lysine + [Fe-S] cluster scaffold protein carrying a [4Fe-4S]2+ cluster + 2 S-Adenosyl-L-methionine + 2 Reduced [2Fe-2S] ferredoxin + 8 H+ <=> Dihydrolipoylprotein + [Fe-S] cluster scaffold protein + 2 Hydrogen sulfide + 4 Fe2+ + 2 L-Methionine + 2 5'-Deoxyadenosine + 2 Oxidized [2Fe-2S] ferredoxin (R12424, EC 2.8.1.8). Catalysed by lipoyl synthase: lipA.

## Adenine ribonucleotide biosynthesis, IMP => ADP,ATP (module M00049, complete in this genome)
(1) IMP => N6-(1,2-Dicarboxyethyl)-AMP. Reaction R01135.
(2) N6-(1,2-Dicarboxyethyl)-AMP => AMP. Reaction R01083.
(3) AMP => ADP. ATP + AMP <=> 2 ADP (R00127, EC 2.7.4.3). Catalysed by adenylate kinase: KMZ68_16570.
(4) ADP => ATP. ATP + NDP <=> ADP + Nucleoside triphosphate (R00331, EC 2.7.4.6). Catalysed by nucleoside-diphosphate kinase: ndk (KMZ68_12070).

## Glutathione biosynthesis, glutamate => glutathione (module M00118, complete in this genome)
(1) L-Glutamate => gamma-L-Glutamyl-L-cysteine. ATP + L-Glutamate + L-Cysteine <=> ADP + Orthophosphate + gamma-L-Glutamyl-L-cysteine (R00894, EC 6.3.2.2). Catalysed by glutamate---cysteine ligase: KMZ68_03855.
(2) gamma-L-Glutamyl-L-cysteine => Glutathione. ATP + gamma-L-Glutamyl-L-cysteine + Glycine <=> ADP + Orthophosphate + Glutathione (R00497, EC 6.3.2.3). Catalysed by glutathione synthase: gshB (KMZ68_00825).

## Heme biosynthesis, plants and bacteria, glutamate => heme (module M00121, partly present)
(1) L-Glutamate => L-Glutamyl-tRNA(Glu). Reaction R05578.
(2) L-Glutamyl-tRNA(Glu) => (S)-4-Amino-5-oxopentanoate. Reaction R04109.
(3) (S)-4-Amino-5-oxopentanoate => 5-Aminolevulinate. Reaction R02272.
(4) 5-Aminolevulinate => Porphobilinogen. 2 5-Aminolevulinate <=> Porphobilinogen + 2 H2O (R00036, EC 4.2.1.24). Catalysed by porphobilinogen synthase: hemB (KMZ68_15530).
(5) Porphobilinogen => Hydroxymethylbilane. 4 Porphobilinogen + H2O <=> Hydroxymethylbilane + 4 Ammonia (R00084, EC 2.5.1.61). Catalysed by hydroxymethylbilane synthase: hemC (KMZ68_08650).
(6) Hydroxymethylbilane => Uroporphyrinogen III. Hydroxymethylbilane <=> Uroporphyrinogen III + H2O (R03165, EC 4.2.1.75). Catalysed by uroporphyrinogen-III synthase: KMZ68_01290, KMZ68_18830.
(7) Uroporphyrinogen III => Coproporphyrinogen III. Uroporphyrinogen III <=> Coproporphyrinogen III + 4 CO2 (R03197, EC 4.1.1.37). Catalysed by uroporphyrinogen decarboxylase: hemE (KMZ68_08655).
(8) Coproporphyrinogen III => Protoporphyrinogen IX. Coproporphyrinogen III + Oxygen <=> Protoporphyrinogen IX + 2 CO2 + 2 H2O (R03220, EC 1.3.3.3). Catalysed by coproporphyrinogen III oxidase: hemF (KMZ68_07590). Alternatively: Coproporphyrinogen III + 2 S-Adenosyl-L-methionine <=> Protoporphyrinogen IX + 2 CO2 + 2 L-Methionine + 2 5'-Deoxyadenosine (R06895, EC 1.3.98.3). Catalysed by oxygen-independent coproporphyrinogen III oxidase: hemN (KMZ68_05335).
(9) Protoporphyrinogen IX => Protoporphyrin. Protoporphyrinogen IX + 3 Acceptor <=> Protoporphyrin + 3 Reduced acceptor (R12605, EC 1.3.99.-). Catalysed by protoporphyrinogen IX oxidase: hemJ (KMZ68_00960).
(10) Protoporphyrin => Heme. Protoporphyrin + Fe2+ <=> Heme + 2 H+ (R00310, EC 4.98.1.1). Catalysed by protoporphyrin/coproporphyrin ferrochelatase: hemH (KMZ68_22665).

## Pimeloyl-ACP biosynthesis, BioC-BioH pathway, malonyl-ACP => pimeloyl-ACP (module M00572, partly present)
(1) Malonyl-[acyl-carrier protein] => Malonyl-[acp] methyl ester. Reaction R09543.
(2) Malonyl-[acp] methyl ester => 3-Ketoglutaryl-[acp] methyl ester. Malonyl-[acp] methyl ester + Malonyl-[acyl-carrier protein] <=> 3-Ketoglutaryl-[acp] methyl ester + CO2 + Acyl-carrier protein (R10115, EC 2.3.1.179, 2.3.1.41). Catalysed by 3-oxoacyl-[acyl-carrier-protein] synthase I: fabB (KMZ68_00260); 3-oxoacyl-[acyl-carrier-protein] synthase II: KMZ68_10905, KMZ68_10910, fabF (KMZ68_11620), fabF (KMZ68_11985).
(3) 3-Ketoglutaryl-[acp] methyl ester => 3-Hydroxyglutaryl-[acp] methyl ester. 3-Ketoglutaryl-[acp] methyl ester + NADPH + H+ <=> 3-Hydroxyglutaryl-[acp] methyl ester + NADP+ (R10116, EC 1.1.1.100). Catalysed by 3-oxoacyl-[acyl-carrier protein] reductase: KMZ68_02185, KMZ68_04855, KMZ68_06255, fabG (KMZ68_11975), KMZ68_12575, KMZ68_23110, KMZ68_23115, KMZ68_24975.
(4) 3-Hydroxyglutaryl-[acp] methyl ester => Enoylglutaryl-[acp] methyl ester. 3-Hydroxyglutaryl-[acp] methyl ester <=> Enoylglutaryl-[acp] methyl ester + H2O (R10117, EC 4.2.1.59). Catalysed by 3-hydroxyacyl-[acyl-carrier-protein] dehydratase: KMZ68_10915, fabZ (KMZ68_14830).
(5) Enoylglutaryl-[acp] methyl ester => Glutaryl-[acp] methyl ester. Enoylglutaryl-[acp] methyl ester + NADPH + H+ <=> Glutaryl-[acp] methyl ester + NADP+ (R10118, EC 1.3.1.10). Catalysed by enoyl-[acyl-carrier protein] reductase I: fabI (KMZ68_00255), fabI (KMZ68_08260).
(6) Glutaryl-[acp] methyl ester => 3-Ketopimeloyl-[acp] methyl ester. Glutaryl-[acp] methyl ester + Malonyl-[acyl-carrier protein] <=> 3-Ketopimeloyl-[acp] methyl ester + CO2 + Acyl-carrier protein (R10119, EC 2.3.1.179, 2.3.1.41). Catalysed by 3-oxoacyl-[acyl-carrier-protein] synthase I: fabB; 3-oxoacyl-[acyl-carrier-protein] synthase II: KMZ68_10905, KMZ68_10910, fabF.
(7) 3-Ketopimeloyl-[acp] methyl ester => 3-Hydroxypimeloyl-[acp] methyl ester. 3-Ketopimeloyl-[acp] methyl ester + NADPH + H+ <=> 3-Hydroxypimeloyl-[acp] methyl ester + NADP+ (R10120, EC 1.1.1.100). Catalysed by 3-oxoacyl-[acyl-carrier protein] reductase: KMZ68_02185, KMZ68_04855, KMZ68_06255, fabG, KMZ68_12575, KMZ68_23110, KMZ68_23115, KMZ68_24975.
(8) 3-Hydroxypimeloyl-[acp] methyl ester => Enoylpimeloyl-[acp] methyl ester. 3-Hydroxypimeloyl-[acp] methyl ester <=> Enoylpimeloyl-[acp] methyl ester + H2O (R10121, EC 4.2.1.59). Catalysed by 3-hydroxyacyl-[acyl-carrier-protein] dehydratase: KMZ68_10915, fabZ.
(9) Enoylpimeloyl-[acp] methyl ester => Pimeloyl-[acyl-carrier protein] methyl ester. Enoylpimeloyl-[acp] methyl ester + NADPH + H+ <=> Pimeloyl-[acyl-carrier protein] methyl ester + NADP+ (R10122, EC 1.3.1.10). Catalysed by enoyl-[acyl-carrier protein] reductase I: fabI.
(10) Pimeloyl-[acyl-carrier protein] methyl ester => Pimeloyl-[acyl-carrier protein]. Reaction R09725.

## Siroheme biosynthesis, glutamyl-tRNA => siroheme (module M00846, partly present)
(1) L-Glutamyl-tRNA(Glu) => (S)-4-Amino-5-oxopentanoate. Reaction R04109.
(2) (S)-4-Amino-5-oxopentanoate => 5-Aminolevulinate. Reaction R02272.
(3) 5-Aminolevulinate => Porphobilinogen. Reaction R00036 (hemB), as in step 4 of module M00121.
(4) Porphobilinogen => Hydroxymethylbilane. Reaction R00084 (hemC), as in step 5 of module M00121.
(5) Hydroxymethylbilane => Uroporphyrinogen III. Reaction R03165 (KMZ68_01290, KMZ68_18830), as in step 6 of module M00121.
(6) Uroporphyrinogen III => Precorrin 2. 2 S-Adenosyl-L-methionine + Uroporphyrinogen III <=> 2 S-Adenosyl-L-homocysteine + Precorrin 2 (R03194, EC 2.1.1.107). Catalysed by uroporphyrin-III C-methyltransferase / precorrin-2 dehydrogenase / sirohydrochlorin ferrochelatase: cysG (KMZ68_23240); uroporphyrin-III C-methyltransferase: cobA (KMZ68_11035).
(7) Precorrin 2 => Sirohydrochlorin. Precorrin 2 + NAD+ <=> Sirohydrochlorin + NADH + H+ (R03947, EC 1.3.1.76). Catalysed by uroporphyrin-III C-methyltransferase / precorrin-2 dehydrogenase / sirohydrochlorin ferrochelatase: cysG.
(8) Sirohydrochlorin => Siroheme. Siroheme + 2 H+ <=> Fe2+ + Sirohydrochlorin (R02864, EC 4.99.1.4). Catalysed by uroporphyrin-III C-methyltransferase / precorrin-2 dehydrogenase / sirohydrochlorin ferrochelatase: cysG.

## Thiamine biosynthesis, prokaryotes, AIR (+ DXP/glycine) => TMP/TPP (module M00895, partly present)
(1) Sulfur-carrier protein => Adenylyl-[sulfur-carrier protein]. Reaction R07459.
(2) Adenylyl-[sulfur-carrier protein] => Thiocarboxy-[sulfur-carrier protein]. Reaction R07461.
(3) New starting compound: Glycine => Iminoglycine. Glycine + Oxygen <=> Iminoglycine + Hydrogen peroxide (R07463, EC 1.4.3.19). Catalysed by glycine oxidase: KMZ68_21220.
(4) 1-Deoxy-D-xylulose 5-phosphate + Iminoglycine + Thiocarboxy-[sulfur-carrier protein] => 2-[(2R,5Z)-2-Carboxy-4-methylthiazol-5(2H)-ylidene]ethyl phosphate. 1-Deoxy-D-xylulose 5-phosphate + Iminoglycine + Thiocarboxy-[sulfur-carrier protein] <=> 2-[(2R,5Z)-2-Carboxy-4-methylthiazol-5(2H)-ylidene]ethyl phosphate + Sulfur-carrier protein + 2 H2O (R10247, EC 2.8.1.10). Catalysed by thiazole synthase: KMZ68_21230.
(5) 2-[(2R,5Z)-2-Carboxy-4-methylthiazol-5(2H)-ylidene]ethyl phosphate => 2-(2-Carboxy-4-methylthiazol-5-yl)ethyl phosphate. Reaction R09977.
(6) New starting compound: Aminoimidazole ribotide => 4-Amino-2-methyl-5-(phosphooxymethyl)pyrimidine. Aminoimidazole ribotide + S-Adenosyl-L-methionine <=> 4-Amino-2-methyl-5-(phosphooxymethyl)pyrimidine + 5'-Deoxyadenosine + L-Methionine + Formate + CO (R03472, EC 4.1.99.17). Catalysed by phosphomethylpyrimidine synthase: thiC (KMZ68_21240).
(7) 4-Amino-2-methyl-5-(phosphooxymethyl)pyrimidine => 4-Amino-5-hydroxymethyl-2-methylpyrimidine diphosphate. ATP + 4-Amino-2-methyl-5-(phosphooxymethyl)pyrimidine <=> ADP + 4-Amino-5-hydroxymethyl-2-methylpyrimidine diphosphate (R04509, EC 2.7.4.7). Catalysed by hydroxymethylpyrimidine/phosphomethylpyrimidine kinase: thiD (KMZ68_18610).
(8) 4-Amino-5-hydroxymethyl-2-methylpyrimidine diphosphate + 2-(2-Carboxy-4-methylthiazol-5-yl)ethyl phosphate => Thiamin monophosphate. 4-Amino-5-hydroxymethyl-2-methylpyrimidine diphosphate + 2-(2-Carboxy-4-methylthiazol-5-yl)ethyl phosphate <=> Thiamin monophosphate + Diphosphate + CO2 (R10712, EC 2.5.1.3). Catalysed by thiamine-phosphate pyrophosphorylase: KMZ68_21235, KMZ68_23015.
(9) Thiamin monophosphate => Thiamin diphosphate. Reaction R00617.

## Pyridoxal phosphate biosynthesis, erythrose-4P => pyridoxal-P (module M00124, partly present)
(1) D-Erythrose 4-phosphate <=> 4-Phospho-D-erythronate. Reaction R01825.
(2) 4-Phospho-D-erythronate <=> 2-Oxo-3-hydroxy-4-phosphobutanoate. Reaction R04210.
(3) 2-Oxo-3-hydroxy-4-phosphobutanoate <=> O-Phospho-4-hydroxy-L-threonine. O-Phospho-4-hydroxy-L-threonine + 2-Oxoglutarate <=> 2-Oxo-3-hydroxy-4-phosphobutanoate + L-Glutamate (R05085, EC 2.6.1.52). Catalysed by phosphoserine aminotransferase: KMZ68_21415.
(4) O-Phospho-4-hydroxy-L-threonine => 2-Amino-3-oxo-4-phosphonooxybutyrate. O-Phospho-4-hydroxy-L-threonine + NAD+ <=> 2-Amino-3-oxo-4-phosphonooxybutyrate + NADH + H+ (R05681, EC 1.1.1.262). Catalysed by 4-hydroxythreonine-4-phosphate dehydrogenase: pdxA (KMZ68_12020).
(5) 2-Amino-3-oxo-4-phosphonooxybutyrate => 3-Amino-2-oxopropyl phosphate. 2-Amino-3-oxo-4-phosphonooxybutyrate <=> 3-Amino-2-oxopropyl phosphate + CO2 (R07406, EC 1.1.1.262). Catalysed by 4-hydroxythreonine-4-phosphate dehydrogenase: pdxA.
(6) 3-Amino-2-oxopropyl phosphate => Pyridoxine phosphate. Reaction R05838.
(7) Pyridoxine phosphate => Pyridoxal phosphate. Pyridoxine phosphate + Oxygen <=> Hydrogen peroxide + Pyridoxal phosphate (R00278, EC 1.4.3.5). Catalysed by pyridoxamine 5'-phosphate oxidase: pdxH (KMZ68_08235).

## Pyrimidine ribonucleotide biosynthesis, UMP => UDP/UTP,CDP/CTP (module M00052, partly present)
(1) UMP <=> UDP. ATP + UMP <=> ADP + UDP (R00158, EC 2.7.4.22). Catalysed by uridylate kinase: pyrH (KMZ68_14870).
(2) UDP <=> UTP. ATP + UDP <=> ADP + UTP (R00156, EC 2.7.4.6). Catalysed by nucleoside-diphosphate kinase: ndk.
(3) UTP => CTP. Reaction R00571 or R00573.
(4) CTP <=> CDP. ATP + CDP <=> ADP + CTP (R00570, EC 2.7.4.6). Catalysed by nucleoside-diphosphate kinase: ndk.

## Pantothenate biosynthesis, valine/L-aspartate => pantothenate (module M00119, partly present)
(1) L-Valine <=> 3-Methyl-2-oxobutanoic acid. L-Valine + 2-Oxoglutarate <=> 3-Methyl-2-oxobutanoic acid + L-Glutamate (R01214, EC 2.6.1.42). Catalysed by branched-chain amino acid aminotransferase: KMZ68_21855.
(2) 3-Methyl-2-oxobutanoic acid => 2-Dehydropantoate. 5,10-Methylenetetrahydrofolate + 3-Methyl-2-oxobutanoic acid + H2O <=> Tetrahydrofolate + 2-Dehydropantoate (R01226, EC 2.1.2.11). Catalysed by 3-methyl-2-oxobutanoate hydroxymethyltransferase: panB (KMZ68_11755).
(3) 2-Dehydropantoate => (R)-Pantoate. Reaction R02472.
(4) New starting compound: L-Aspartate => beta-Alanine. Reaction R00489.
(5) (R)-Pantoate + beta-Alanine => Pantothenate. ATP + (R)-Pantoate + beta-Alanine <=> AMP + Diphosphate + Pantothenate (R02473, EC 6.3.2.1). Catalysed by pantoate--beta-alanine ligase: panC (KMZ68_16090).

## Further reactions
Hydrogenobyrinate a,c diamide => Cob(II)yrinate a,c diamide. Hydrogenobyrinate a,c diamide + Cobalt ion + ATP + H2O <=> Cob(II)yrinate a,c diamide + Orthophosphate + ADP + H+ (R05227, EC 6.6.1.2). Catalysed by cobaltochelatase CobS: cobS (KMZ68_25100); cobaltochelatase CobT: cobT (KMZ68_25095).
GTP => 2,5-Diamino-6-(5-phospho-D-ribosylamino)pyrimidin-4(3H)-one. GTP + 4 H2O <=> Formate + 2,5-Diamino-6-(5-phospho-D-ribosylamino)pyrimidin-4(3H)-one + 2 Orthophosphate (R00425, EC 3.5.4.25). Catalysed by 3,4-dihydroxy 2-butanone 4-phosphate synthase / GTP cyclohydrolase II: ribB (KMZ68_08175).
D-Ribulose 5-phosphate => L-3,4-Dihydroxybutan-2-one 4-phosphate. D-Ribulose 5-phosphate <=> L-3,4-Dihydroxybutan-2-one 4-phosphate + Formate (R07281, EC 4.1.99.12). Catalysed by 3,4-dihydroxy 2-butanone 4-phosphate synthase / GTP cyclohydrolase II: ribB.
Riboflavin => FMN. ATP + Riboflavin <=> ADP + FMN (R00549, EC 2.7.1.26). Catalysed by riboflavin kinase / FMN adenylyltransferase: KMZ68_21955.
FMN => FAD. ATP + FMN <=> Diphosphate + FAD (R00161, EC 2.7.7.2). Catalysed by riboflavin kinase / FMN adenylyltransferase: KMZ68_21955.
Demethylmenaquinol => Menaquinol. Demethylmenaquinol + S-Adenosyl-L-methionine <=> Menaquinol + S-Adenosyl-L-homocysteine (R09736, EC 2.1.1.163). Catalysed by demethylmenaquinone methyltransferase / 2-methoxy-6-polyprenyl-1,4-benzoquinol methylase: ubiE (KMZ68_00320).
4-Hydroxybenzoate + all-trans-Polyprenyl diphosphate => 4-Hydroxy-3-polyprenylbenzoate. all-trans-Polyprenyl diphosphate + 4-Hydroxybenzoate <=> 4-Hydroxy-3-polyprenylbenzoate + Diphosphate (R05000, EC 2.5.1.39). Catalysed by 4-hydroxybenzoate polyprenyltransferase: ubiA (KMZ68_22095).
2-Polyprenyl-6-hydroxyphenol => 2-Polyprenyl-6-methoxyphenol. 2-Polyprenyl-6-hydroxyphenol + S-Adenosyl-L-methionine <=> 2-Polyprenyl-6-methoxyphenol + S-Adenosyl-L-homocysteine (R08769, EC 2.1.1.222). Catalysed by 2-polyprenyl-6-hydroxyphenyl methylase / 3-demethylubiquinone-9 3-methyltransferase: ubiG (KMZ68_25220).
2-Methoxy-6-all-trans-polyprenyl-1,4-benzoquinol => 5-Methoxy-2-methyl-3-(all-trans-polyprenyl)benzene-1,4-diol. S-Adenosyl-L-methionine + 2-Methoxy-6-all-trans-polyprenyl-1,4-benzoquinol <=> S-Adenosyl-L-homocysteine + 5-Methoxy-2-methyl-3-(all-trans-polyprenyl)benzene-1,4-diol (R09737, EC 2.1.1.201). Catalysed by demethylmenaquinone methyltransferase / 2-methoxy-6-polyprenyl-1,4-benzoquinol methylase: ubiE.
3-Demethylubiquinol => Ubiquinol. S-Adenosyl-L-methionine + 3-Demethylubiquinol <=> S-Adenosyl-L-homocysteine + Ubiquinol (R12657, EC 2.1.1.64). Catalysed by 2-polyprenyl-6-hydroxyphenyl methylase / 3-demethylubiquinone-9 3-methyltransferase: ubiG.
Coproporphyrin III => Fe-coproporphyrin III. Fe-coproporphyrin III + 2 H+ <=> Coproporphyrin III + Fe2+ (R11329, EC 4.99.1.9). Catalysed by protoporphyrin/coproporphyrin ferrochelatase: hemH.
L-Tryptophan => L-Formylkynurenine. L-Tryptophan + Oxygen <=> L-Formylkynurenine (R00678, EC 1.13.11.11). Catalysed by tryptophan 2,3-dioxygenase: kynA (KMZ68_19965).
L-Formylkynurenine => L-Kynurenine. L-Formylkynurenine + H2O <=> Formate + L-Kynurenine (R01959, EC 3.5.1.9). Catalysed by arylformamidase: KMZ68_09385; arylformamidase: kynB (KMZ68_19960).
3-Hydroxy-L-kynurenine => 3-Hydroxyanthranilate. 3-Hydroxy-L-kynurenine + H2O <=> 3-Hydroxyanthranilate + L-Alanine (R02668, EC 3.7.1.3). Catalysed by kynureninase: kynU (KMZ68_19970).
Quinolinate => Nicotinate D-ribonucleotide. Nicotinate D-ribonucleotide + Diphosphate + CO2 <=> Quinolinate + 5-Phospho-alpha-D-ribose 1-diphosphate (R03348, EC 2.4.2.19). Catalysed by nicotinate-nucleotide pyrophosphorylase (carboxylating): nadC (KMZ68_07855).
Glycine => 5-Aminolevulinate. Succinyl-CoA + Glycine <=> 5-Aminolevulinate + CoA + CO2 (R00830, EC 2.3.1.37). Catalysed by 5-aminolevulinate synthase: hemA (KMZ68_04045), hemA (KMZ68_10960), hemA (KMZ68_20365).
7,8-Dihydroneopterin => 6-(Hydroxymethyl)-7,8-dihydropterin. 7,8-Dihydroneopterin <=> Glycolaldehyde + 6-(Hydroxymethyl)-7,8-dihydropterin (R03504, EC 4.1.2.25). Catalysed by 7,8-dihydroneopterin aldolase/epimerase/oxygenase: folB (KMZ68_10015).
6-(Hydroxymethyl)-7,8-dihydropterin => Dihydropteroate. 6-(Hydroxymethyl)-7,8-dihydropterin + 4-Aminobenzoate <=> Dihydropteroate + H2O (R03066, EC 2.5.1.15). Catalysed by dihydropteroate synthase: folP (KMZ68_10020).
6-Hydroxymethyl-7,8-dihydropterin diphosphate => Dihydropteroate. 6-Hydroxymethyl-7,8-dihydropterin diphosphate + 4-Aminobenzoate <=> Diphosphate + Dihydropteroate (R03067, EC 2.5.1.15). Catalysed by dihydropteroate synthase: folP.
D-Glucose 1-phosphate => UDP-glucose. UTP + D-Glucose 1-phosphate <=> Diphosphate + UDP-glucose (R00289, EC 2.7.7.9). Catalysed by UTP--glucose-1-phosphate uridylyltransferase: KMZ68_23095.
L-Glutamine => Carbamoyl phosphate. 2 ATP + L-Glutamine + HCO3- + H2O <=> 2 ADP + Orthophosphate + L-Glutamate + Carbamoyl phosphate (R00575, EC 6.3.5.5). Catalysed by carbamoyl-phosphate synthase large subunit: carB (KMZ68_05490); carbamoyl-phosphate synthase small subunit: carA (KMZ68_05525).
Orotidine 5'-phosphate => UMP. Orotidine 5'-phosphate <=> UMP + CO2 (R00965, EC 4.1.1.23). Catalysed by orotidine-5'-phosphate decarboxylase: pyrF (KMZ68_00745).
Dethiobiotin => Biotin. Dethiobiotin + Sulfur donor + 2 S-Adenosyl-L-methionine + 2 e- + 2 H+ <=> Biotin + 2 L-Methionine + 2 5'-Deoxyadenosine (R01078, EC 2.8.1.6). Catalysed by biotin synthase: bioB (KMZ68_16830).
Iminoaspartate => Quinolinate. Quinolinate + 2 H2O + Orthophosphate <=> Iminoaspartate + Glycerone phosphate (R04292, EC 2.5.1.72). Catalysed by quinolinate synthase: nadA (KMZ68_07865).
GTP => (8S)-3',8-Cyclo-7,8-dihydroguanosine 5'-triphosphate. GTP + S-Adenosyl-L-methionine + Reduced acceptor <=> (8S)-3',8-Cyclo-7,8-dihydroguanosine 5'-triphosphate + 5'-Deoxyadenosine + L-Methionine + Acceptor (R09394, EC 4.1.99.22). Catalysed by GTP 3',8-cyclase: moaA (KMZ68_10700).
(8S)-3',8-Cyclo-7,8-dihydroguanosine 5'-triphosphate => Precursor Z. (8S)-3',8-Cyclo-7,8-dihydroguanosine 5'-triphosphate + H2O <=> Precursor Z + Diphosphate (R11372, EC 4.6.1.17). Catalysed by cyclic pyranopterin monophosphate synthase: moaC (KMZ68_14740).
Molybdopterin => Adenylated molybdopterin. ATP + Molybdopterin <=> Diphosphate + Adenylated molybdopterin (R09726, EC 2.7.7.75). Catalysed by molybdopterin adenylyltransferase: moaB (KMZ68_07740).
3-Aminopropanal => beta-Alanine. 3-Aminopropanal + NAD+ + H2O <=> beta-Alanine + NADH + H+ (R00904, EC 1.2.1.3). Catalysed by aldehyde dehydrogenase (NAD+): KMZ68_09055.
5,10-Methylenetetrahydrofolate <=> 5,10-Methenyltetrahydrofolate. 5,10-Methylenetetrahydrofolate + NADP+ <=> 5,10-Methenyltetrahydrofolate + NADPH (R01220, EC 1.5.1.5). Catalysed by methylenetetrahydrofolate dehydrogenase (NADP+) / methenyltetrahydrofolate cyclohydrolase: folD (KMZ68_01395).
5,10-Methenyltetrahydrofolate <=> 10-Formyltetrahydrofolate. 5,10-Methenyltetrahydrofolate + H2O <=> 10-Formyltetrahydrofolate + H+ (R01655, EC 3.5.4.9). Catalysed by methylenetetrahydrofolate dehydrogenase (NADP+) / methenyltetrahydrofolate cyclohydrolase: folD.
Siroheme => 12,18-Didecarboxysiroheme. Siroheme <=> 12,18-Didecarboxysiroheme + 2 CO2 (R12000, EC 4.1.1.111). Catalysed by siroheme decarboxylase: KMZ68_11050.
Phylloquinone => Phylloquinol. Phylloquinone + NADH + H+ <=> Phylloquinol + NAD+ (R03816, EC 1.6.5.2). Catalysed by NAD(P)H dehydrogenase (quinone): wrbA (KMZ68_22290).
GTP => 7,8-Dihydroneopterin 3'-triphosphate. GTP + H2O <=> 7,8-Dihydroneopterin 3'-triphosphate + Formate (R00424, EC 3.5.4.16). Catalysed by GTP cyclohydrolase IA: folE (KMZ68_17005).
7,8-Dihydroneopterin 3'-triphosphate => 6-Pyruvoyltetrahydropterin. 7,8-Dihydroneopterin 3'-triphosphate <=> 6-Pyruvoyltetrahydropterin + Triphosphate (R04286, EC 4.2.3.12). Catalysed by 6-pyruvoyltetrahydropterin/6-carboxytetrahydropterin synthase: queD (KMZ68_24290).
4-Methyl-5-(2-phosphooxyethyl)thiazole + 4-Amino-5-hydroxymethyl-2-methylpyrimidine diphosphate => Thiamin monophosphate. 4-Amino-5-hydroxymethyl-2-methylpyrimidine diphosphate + 4-Methyl-5-(2-phosphooxyethyl)thiazole <=> Diphosphate + Thiamin monophosphate (R03223, EC 2.5.1.3). Catalysed by thiamine-phosphate pyrophosphorylase: KMZ68_21235, KMZ68_23015.
Menaquinone => Menaquinol. Menaquinone + H+ + NADH <=> Menaquinol + NAD+ (R02964, EC 1.6.5.2). Catalysed by NAD(P)H dehydrogenase (quinone): wrbA.
UDP-glucuronate <=> UDP-D-galacturonate (R01385, EC 5.1.3.6). Catalysed by UDP-glucuronate 4-epimerase: KMZ68_18675.
4-Amino-5-hydroxymethyl-2-methylpyrimidine => 4-Amino-2-methyl-5-(phosphooxymethyl)pyrimidine. ATP + 4-Amino-5-hydroxymethyl-2-methylpyrimidine <=> ADP + 4-Amino-2-methyl-5-(phosphooxymethyl)pyrimidine (R03471, EC 2.7.1.49). Catalysed by hydroxymethylpyrimidine/phosphomethylpyrimidine kinase: thiD.
Enzyme N6-(dihydrolipoyl)lysine <=> Enzyme N6-(lipoyl)lysine. Enzyme N6-(dihydrolipoyl)lysine + NAD+ <=> Enzyme N6-(lipoyl)lysine + NADH + H+ (R07618, EC 1.8.1.4). Catalysed by dihydrolipoyl dehydrogenase: KMZ68_01915, lpdA (KMZ68_14615).
L-Methionine => S-Adenosyl-L-methionine. Orthophosphate + Diphosphate + S-Adenosyl-L-methionine <=> ATP + L-Methionine + H2O (R00177, EC 2.5.1.6). Catalysed by S-adenosylmethionine synthetase: metK (KMZ68_18760).
Nicotinamide => Nicotinate. Nicotinamide + H2O <=> Nicotinate + Ammonia (R01268, EC 3.5.1.19). Catalysed by nicotinamidase/pyrazinamidase: pncA (KMZ68_10555).
Nicotinate => Nicotinate D-ribonucleotide. Nicotinate D-ribonucleotide + Diphosphate + ADP + Orthophosphate <=> Nicotinate + 5-Phospho-alpha-D-ribose 1-diphosphate + ATP + H2O + H+ (R01724, EC 6.3.4.21). Catalysed by nicotinate phosphoribosyltransferase: KMZ68_10570.
3-(4-Hydroxyphenyl)pyruvate => Homogentisate. 3-(4-Hydroxyphenyl)pyruvate + Oxygen <=> Homogentisate + CO2 (R02521, EC 1.13.11.27). Catalysed by 4-hydroxyphenylpyruvate dioxygenase: hppD (KMZ68_02450).
L-Cysteine => [Enzyme]-S-sulfanylcysteine. [Enzyme]-cysteine + L-Cysteine <=> [Enzyme]-S-sulfanylcysteine + L-Alanine (R07460, EC 2.8.1.7). Catalysed by cysteine desulfurase: KMZ68_05260, KMZ68_12675.

## Other genes on the map
folK (KMZ68_10010): 2-amino-4-hydroxy-6-hydroxymethyldihydropteridine diphosphokinase [K00950; EC 2.7.6.3]

## Modules complete in this genome
Adenine ribonucleotide biosynthesis, IMP => ADP,ATP (M00049)
Glutathione biosynthesis, glutamate => glutathione (M00118)
Coenzyme A biosynthesis, pantothenate => CoA (M00120)
Lipoic acid biosynthesis, plants and bacteria, octanoyl-ACP => dihydrolipoyl-E2/H (M00881)
